Cardiolipin Biosynthesis CL(20:2(11Z,14Z)/20:4(5Z,8Z,11Z,14Z)/18:0/18:1(9Z)) (SMP0335738)

Organism: Mus musculus
Category: Metabolite Pathway / Metabolic

Description:
Cardiolipin (CL) is an important component of the inner mitochondrial membrane where it constitutes about 20% of the total lipid composition. It is essential for the optimal function of numerous enzymes that are involved in mitochondrial energy metabolism (Wikipedia). Cardiolipin biosynthesis occurs mainly in the mitochondria, but there also exists an alternative synthesis route for CDP-diacylglycerol that takes place in the endoplasmic reticulum. This second route may supplement this pathway. All membrane-localized enzymes are coloured dark green in the image. First, dihydroxyacetone phosphate (or glycerone phosphate) from glycolysis is used by the cytosolic enzyme glycerol-3-phosphate dehydrogenase [NAD(+)] to synthesize sn-glycerol 3-phosphate. Second, the mitochondrial outer membrane enzyme glycerol-3-phosphate acyltransferase esterifies an acyl-group to the sn-1 position of sn-glycerol 3-phosphate to form 1-acyl-sn-glycerol 3-phosphate (lysophosphatidic acid or LPA). Third, the enzyme 1-acyl-sn-glycerol-3-phosphate acyltransferase converts LPA into phosphatidic acid (PA or 1,2-diacyl-sn-glycerol 3-phosphate) by esterifying an acyl-group to the sn-2 position of the glycerol backbone. PA is then transferred to the inner mitochondrial membrane to continue cardiolipin synthesis. Fourth, magnesium-dependent phosphatidate cytidylyltransferase catalyzes the conversion of PA into CDP-diacylglycerol. Fifth, CDP-diacylglycerol--glycerol-3-phosphate 3-phosphatidyltransferase synthesizes phosphatidylglycerophosphate (PGP). Sixth, phosphatidylglycerophosphatase and protein-tyrosine phosphatase dephosphorylates PGP to form phosphatidylglycerol (PG). Last, cardiolipin synthase catalyzes the synthesis of cardiolipin by transferring a phosphatidyl group from a second CDP-diacylglycerol to PG. It requires a divalent metal cation cofactor.

References:
PMID 3027100, PMID 3755721, PMID 3015943, PMID 1721057, PMID 16682971, PMID 16141072